Pathway: Carbon metabolism - Natrarchaeobaculum sulfurireducens AArc1
KEGG pathway nan01200
Organism: Natrarchaeobaculum sulfurireducens AArc1 (Prokaryotes > Archaea > Methanobacteriota > Natrarchaeobaculum)
The steps and any description are KEGG's general ones. This genome's genes are matched to them by orthology.
Class: Pathway map

## Glycolysis (Embden-Meyerhof pathway), glucose => pyruvate (module M00001, complete in this genome)
1. alpha-D-Glucose => alpha-D-Glucose 6-phosphate. ATP + alpha-D-Glucose <=> ADP + alpha-D-Glucose 6-phosphate (R01786, EC 2.7.1.2). Catalysed by glucokinase: AArc1_1899. Alternatively: alpha-D-Glucose + ADP <=> alpha-D-Glucose 6-phosphate + AMP (R09085, EC 2.7.1.147). Catalysed by ADP-dependent phosphofructokinase/glucokinase: AArc1_2551.
2. alpha-D-Glucose 6-phosphate <=> D-Fructose 6-phosphate (R13199, EC 5.3.1.9). Catalysed by glucose-6-phosphate isomerase: AArc1_2947.
3. D-Fructose 6-phosphate => D-Fructose 1,6-bisphosphate. ADP + D-Fructose 6-phosphate <=> AMP + D-Fructose 1,6-bisphosphate (R05805, EC 2.7.1.146). Catalysed by ADP-dependent phosphofructokinase/glucokinase: AArc1_2551.
4. D-Fructose 1,6-bisphosphate <=> Glycerone phosphate + D-Glyceraldehyde 3-phosphate (R01068, EC 4.1.2.13). Catalysed by fructose-bisphosphate aldolase, class I: AArc1_2553; fructose-bisphosphate aldolase / 2-amino-3,7-dideoxy-D-threo-hept-6-ulosonate synthase: AArc1_2141.
5. Glycerone phosphate <=> D-Glyceraldehyde 3-phosphate. D-Glyceraldehyde 3-phosphate <=> Glycerone phosphate (R01015, EC 5.3.1.1). Catalysed by triosephosphate isomerase (TIM): AArc1_0708, AArc1_1436.
6. D-Glyceraldehyde 3-phosphate <=> 3-Phospho-D-glyceroyl phosphate. D-Glyceraldehyde 3-phosphate + Orthophosphate + NAD+ <=> 3-Phospho-D-glyceroyl phosphate + NADH + H+ (R01061, EC 1.2.1.12, 1.2.1.59). Catalysed by glyceraldehyde 3-phosphate dehydrogenase (phosphorylating): AArc1_2548; glyceraldehyde-3-phosphate dehydrogenase (NAD(P)+) (phosphorylating): AArc1_3275. Alternatively: D-Glyceraldehyde 3-phosphate + Orthophosphate + NADP+ <=> 3-Phospho-D-glyceroyl phosphate + NADPH + H+ (R01063, EC 1.2.1.59). Catalysed by glyceraldehyde-3-phosphate dehydrogenase (NAD(P)+) (phosphorylating): AArc1_3275.
7. 3-Phospho-D-glyceroyl phosphate <=> 3-Phospho-D-glycerate. ATP + 3-Phospho-D-glycerate <=> ADP + 3-Phospho-D-glyceroyl phosphate (R01512, EC 2.7.2.3). Catalysed by phosphoglycerate kinase: AArc1_1985, AArc1_2547.
8. 3-Phospho-D-glycerate <=> 2-Phospho-D-glycerate. 2-Phospho-D-glycerate <=> 3-Phospho-D-glycerate (R01518, EC 5.4.2.12). Catalysed by 2,3-bisphosphoglycerate-independent phosphoglycerate mutase: AArc1_3140.
9. 2-Phospho-D-glycerate <=> Phosphoenolpyruvate. 2-Phospho-D-glycerate <=> Phosphoenolpyruvate + H2O (R00658, EC 4.2.1.11). Catalysed by enolase 1/2/3: AArc1_1616.
10. Phosphoenolpyruvate => Pyruvate. ATP + Pyruvate <=> ADP + Phosphoenolpyruvate (R00200, EC 2.7.1.40). Catalysed by pyruvate kinase: AArc1_2787.

## Citrate cycle (TCA cycle, Krebs cycle) (module M00009, complete in this genome)
1. Acetyl-CoA + Oxaloacetate <=> Citrate. Citrate + CoA <=> Acetyl-CoA + H2O + Oxaloacetate (R00351, EC 2.3.3.5). Catalysed by 2-methylcitrate synthase: AArc1_0753.
2. Citrate => Isocitrate. Citrate <=> cis-Aconitate + H2O (R01325, EC 4.2.1.3). Catalysed by aconitate hydratase A / 2-methylisocitrate dehydratase: AArc1_0774, AArc1_1955. Then: Isocitrate <=> cis-Aconitate + H2O (R01900, EC 4.2.1.3). Catalysed by aconitate hydratase A / 2-methylisocitrate dehydratase: AArc1_0774, AArc1_1955. Alternatively: Citrate <=> Isocitrate (R01324, EC 4.2.1.3). Catalysed by aconitate hydratase A / 2-methylisocitrate dehydratase: AArc1_0774, AArc1_1955.
3. Isocitrate => 2-Oxoglutarate. Isocitrate + NADP+ <=> Oxalosuccinate + NADPH + H+ (R01899, EC 1.1.1.42). Catalysed by isocitrate dehydrogenase: AArc1_3090. Then: Oxalosuccinate <=> 2-Oxoglutarate + CO2 (R00268, EC 1.1.1.42). Catalysed by isocitrate dehydrogenase: AArc1_3090. Alternatively: Isocitrate + NADP+ <=> 2-Oxoglutarate + CO2 + NADPH + H+ (R00267, EC 1.1.1.42). Catalysed by isocitrate dehydrogenase: AArc1_3090.
4. 2-Oxoglutarate + Enzyme N6-(lipoyl)lysine => [Dihydrolipoyllysine-residue succinyltransferase] S-succinyldihydrolipoyllysine. Reaction R00621 then R03316 or R01700. No gene is listed for this step.
5. [Dihydrolipoyllysine-residue succinyltransferase] S-succinyldihydrolipoyllysine => Succinyl-CoA + Enzyme N6-(dihydrolipoyl)lysine. Reaction R02570. No gene is listed for this step.
6. Enzyme N6-(dihydrolipoyl)lysine => Enzyme N6-(lipoyl)lysine. Enzyme N6-(dihydrolipoyl)lysine + NAD+ <=> Enzyme N6-(lipoyl)lysine + NADH + H+ (R07618, EC 1.8.1.4). Catalysed by dihydrolipoyl dehydrogenase: AArc1_3381.
  Alternative to steps 4-5: 2-Oxoglutarate <=> Succinyl-CoA. 2 Reduced ferredoxin + Succinyl-CoA + CO2 + 2 H+ <=> 2 Oxidized ferredoxin + 2-Oxoglutarate + CoA (R01197, EC 1.2.7.11, 1.2.7.3). Catalysed by 2-oxoglutarate/2-oxoacid ferredoxin oxidoreductase subunit alpha: AArc1_1639; 2-oxoglutarate/2-oxoacid ferredoxin oxidoreductase subunit beta: AArc1_1638.
7. Succinyl-CoA <=> Succinate. ATP + Succinate + CoA <=> ADP + Orthophosphate + Succinyl-CoA (R00405, EC 6.2.1.5). Catalysed by succinyl-CoA synthetase alpha subunit: AArc1_1241; succinyl-CoA synthetase beta subunit: AArc1_1240.
8. Succinate <=> Fumarate. Quinone + Succinate <=> Hydroquinone + Fumarate (R02164, EC 1.3.5.1). Catalysed by succinate dehydrogenase flavoprotein subunit: AArc1_2275, AArc1_2285, AArc1_3267; succinate dehydrogenase iron-sulfur subunit: AArc1_2276; succinate dehydrogenase cytochrome b subunit: AArc1_2278; succinate dehydrogenase membrane anchor subunit: AArc1_2277.
9. Fumarate <=> (S)-Malate. (S)-Malate <=> Fumarate + H2O (R01082, EC 4.2.1.2). Catalysed by fumarate hydratase, class II: AArc1_1776.
10. (S)-Malate <=> Oxaloacetate. (S)-Malate + NAD+ <=> Oxaloacetate + NADH + H+ (R00342, EC 1.1.1.37). Catalysed by malate dehydrogenase: AArc1_0045.

## Semi-phosphorylative Entner-Doudoroff pathway, gluconate => glycerate-3P (module M00308, complete in this genome)
1. D-Gluconic acid => 2-Dehydro-3-deoxy-D-gluconate. D-Gluconic acid <=> 2-Dehydro-3-deoxy-D-gluconate + H2O (R01538, EC 4.2.1.140). Catalysed by gluconate/galactonate dehydratase: AArc1_0639.
2. 2-Dehydro-3-deoxy-D-gluconate => 2-Dehydro-3-deoxy-6-phospho-D-gluconate. ATP + 2-Dehydro-3-deoxy-D-gluconate <=> ADP + 2-Dehydro-3-deoxy-6-phospho-D-gluconate (R01541, EC 2.7.1.178). Catalysed by 2-dehydro-3-deoxyglucono/galactono-kinase: AArc1_0733.
3. 2-Dehydro-3-deoxy-6-phospho-D-gluconate <=> D-Glyceraldehyde 3-phosphate + Pyruvate (R05605, EC 4.1.2.14, 4.1.2.55). Catalysed by 2-dehydro-3-deoxy-phosphogluconate/2-dehydro-3-deoxy-6-phosphogalactonate aldolase: AArc1_0641.
4. D-Glyceraldehyde 3-phosphate <=> 3-Phospho-D-glyceroyl phosphate. Reaction R01061 (AArc1_2548, AArc1_3275), as in step 6 of module M00001. Alternatively: Reaction R01063 (AArc1_3275), as in step 6 of module M00001.
5. 3-Phospho-D-glyceroyl phosphate <=> 3-Phospho-D-glycerate. Reaction R01512 (AArc1_1985, AArc1_2547), as in step 7 of module M00001.

## Glycine cleavage system (module M00621, complete in this genome)
1. Glycine + Lipoylprotein <=> [Protein]-S8-aminomethyldihydrolipoyllysine + CO2 (R03425, EC 1.4.4.2). Catalysed by glycine cleavage system P protein (glycine dehydrogenase) subunit 1: AArc1_1270; glycine cleavage system P protein (glycine dehydrogenase) subunit 2: AArc1_1271.
2. [Protein]-S8-aminomethyldihydrolipoyllysine + Tetrahydrofolate <=> Dihydrolipoylprotein + 5,10-Methylenetetrahydrofolate + Ammonia (R04125, EC 2.1.2.10). Catalysed by glycine cleavage system T protein (aminomethyltransferase): AArc1_0409, AArc1_1259.
3. Dihydrolipoylprotein => Lipoylprotein. Dihydrolipoylprotein + NAD+ <=> Lipoylprotein + NADH + H+ (R03815, EC 1.8.1.4). Catalysed by dihydrolipoyl dehydrogenase: AArc1_3381.
4. From the substrate of step 2: Glycine + Tetrahydrofolate => Ammonia + 5,10-Methylenetetrahydrofolate. Glycine + Tetrahydrofolate + NAD+ <=> 5,10-Methylenetetrahydrofolate + Ammonia + CO2 + NADH + H+ (R01221, EC 1.4.1.27). Catalysed by glycine cleavage system P protein (glycine dehydrogenase) subunit 1: AArc1_1270; glycine cleavage system P protein (glycine dehydrogenase) subunit 2: AArc1_1271; dihydrolipoyl dehydrogenase: AArc1_3381; glycine cleavage system T protein (aminomethyltransferase): AArc1_0409, AArc1_1259; glycine cleavage system H protein: AArc1_1258.

## Propanoyl-CoA metabolism, propanoyl-CoA => succinyl-CoA (module M00741, complete in this genome)
1. Propanoyl-CoA => (S)-Methylmalonyl-CoA. ATP + Propanoyl-CoA + HCO3- <=> ADP + Orthophosphate + (S)-Methylmalonyl-CoA (R01859, EC 6.4.1.3). Catalysed by acetyl-CoA/propionyl-CoA/long-chain acyl-CoA carboxylase, biotin carboxylase, biotin carboxyl carrier protein: AArc1_2311; acetyl-CoA/propionyl-CoA carboxylase carboxyl transferase subunit: AArc1_2313; acetyl-CoA/propionyl-CoA carboxylase, PccX subunit: AArc1_2312.
2. (S)-Methylmalonyl-CoA => (R)-Methylmalonyl-CoA. (R)-Methylmalonyl-CoA <=> (S)-Methylmalonyl-CoA (R02765, EC 5.1.99.1). Catalysed by methylmalonyl-CoA/ethylmalonyl-CoA epimerase: AArc1_1671.
3. (R)-Methylmalonyl-CoA <=> Succinyl-CoA (R00833, EC 5.4.99.2). Catalysed by methylmalonyl-CoA mutase, N-terminal domain: AArc1_0653, AArc1_1674; methylmalonyl-CoA mutase, C-terminal domain: AArc1_0651, AArc1_2632.

## Cysteine biosynthesis, serine => cysteine (module M00021, complete in this genome)
1. L-Serine => O-Acetyl-L-serine. L-Serine + Acetyl-CoA <=> O-Acetyl-L-serine + CoA (R00586, EC 2.3.1.30). Catalysed by serine O-acetyltransferase: AArc1_0029, AArc1_0489.
2. O-Acetyl-L-serine + Hydrogen sulfide => L-Cysteine. O-Acetyl-L-serine + Hydrogen sulfide <=> L-Cysteine + Acetate (R00897, EC 2.5.1.47). Catalysed by cysteine synthase: AArc1_1948.

## Dicarboxylate-hydroxybutyrate cycle (module M00374, partly present)
1. Acetyl-CoA <=> Pyruvate. 2 Reduced ferredoxin + Acetyl-CoA + CO2 + 2 H+ <=> 2 Oxidized ferredoxin + Pyruvate + CoA (R01196, EC 1.2.7.1, 1.2.7.11). Catalysed by pyruvate ferredoxin oxidoreductase alpha subunit: AArc1_2071; pyruvate ferredoxin oxidoreductase beta subunit: AArc1_2070; 2-oxoglutarate/2-oxoacid ferredoxin oxidoreductase subunit alpha: AArc1_1639; 2-oxoglutarate/2-oxoacid ferredoxin oxidoreductase subunit beta: AArc1_1638.
2. Pyruvate => Phosphoenolpyruvate. ATP + Pyruvate + H2O <=> AMP + Phosphoenolpyruvate + Orthophosphate (R00199, EC 2.7.9.2). Catalysed by pyruvate, water dikinase: AArc1_2779.
3. Phosphoenolpyruvate => Oxaloacetate. Orthophosphate + Oxaloacetate <=> H2O + Phosphoenolpyruvate + CO2 (R00345, EC 4.1.1.31). Catalysed by phosphoenolpyruvate carboxylase: AArc1_1656.
4. Oxaloacetate <=> (S)-Malate. Reaction R00342 (AArc1_0045), as in step 10 of module M00009.
5. (S)-Malate <=> Fumarate. Reaction R01082 (AArc1_1776), as in step 9 of module M00009.
6. Fumarate <=> Succinate. Reaction R02164 (AArc1_2275, AArc1_2285, AArc1_3267, AArc1_2276, AArc1_2278, AArc1_2277), as in step 8 of module M00009.
7. Succinate <=> Succinyl-CoA. Reaction R00405 (AArc1_1241, AArc1_1240), as in step 7 of module M00009.
8. Succinyl-CoA => Succinate semialdehyde. Reaction R09280. No gene is listed for this step.
9. Succinate semialdehyde <=> 4-Hydroxybutanoic acid. Reaction R09281. No gene is listed for this step.
10. 4-Hydroxybutanoic acid => 4-Hydroxybutyryl-CoA. Reaction R09279. No gene is listed for this step.
11. 4-Hydroxybutyryl-CoA <=> Crotonoyl-CoA. Reaction R10782. No gene is listed for this step.
12. Crotonoyl-CoA <=> (S)-3-Hydroxybutanoyl-CoA. (S)-3-Hydroxybutanoyl-CoA <=> Crotonoyl-CoA + H2O (R03026, EC 4.2.1.150, 4.2.1.17). Catalysed by short-chain-enoyl-CoA hydratase: AArc1_0016, AArc1_5060; enoyl-CoA hydratase / 3-hydroxyacyl-CoA dehydrogenase: AArc1_0525, AArc1_2292.
13. (S)-3-Hydroxybutanoyl-CoA <=> Acetoacetyl-CoA. (S)-3-Hydroxybutanoyl-CoA + NAD+ <=> Acetoacetyl-CoA + NADH + H+ (R01975, EC 1.1.1.35). Catalysed by enoyl-CoA hydratase / 3-hydroxyacyl-CoA dehydrogenase: AArc1_0525, AArc1_2292.
14. Acetoacetyl-CoA <=> Acetyl-CoA. 2 Acetyl-CoA <=> CoA + Acetoacetyl-CoA (R00238, EC 2.3.1.9). Catalysed by acetyl-CoA C-acetyltransferase: AArc1_0663, AArc1_1977, AArc1_2484, AArc1_2626, AArc1_3045.

## Reductive pentose phosphate cycle (Calvin cycle) (module M00165, partly present)
1. CO2 + D-Ribulose 1,5-bisphosphate => 3-Phospho-D-glycerate. D-Ribulose 1,5-bisphosphate + CO2 + H2O <=> 2 3-Phospho-D-glycerate (R00024, EC 4.1.1.39). Catalysed by ribulose-bisphosphate carboxylase large chain: AArc1_1244.
2. 3-Phospho-D-glycerate <=> 3-Phospho-D-glyceroyl phosphate. Reaction R01512 (AArc1_1985, AArc1_2547), as in step 7 of module M00001.
3. 3-Phospho-D-glyceroyl phosphate <=> D-Glyceraldehyde 3-phosphate. Reaction R01061 (AArc1_2548, AArc1_3275), as in step 6 of module M00001. Alternatively: Reaction R01063 (AArc1_3275), as in step 6 of module M00001.
4. D-Glyceraldehyde 3-phosphate <=> Glycerone phosphate. Reaction R01015 (AArc1_0708, AArc1_1436), as in step 5 of module M00001.
5. D-Glyceraldehyde 3-phosphate + Glycerone phosphate <=> D-Fructose 1,6-bisphosphate. Reaction R01068 (AArc1_2553, AArc1_2141), as in step 4 of module M00001.
6. D-Fructose 1,6-bisphosphate => D-Fructose 6-phosphate. D-Fructose 1,6-bisphosphate + H2O <=> D-Fructose 6-phosphate + Orthophosphate (R00762, EC 3.1.3.11). Catalysed by fructose-1,6-bisphosphatase I: AArc1_2552.
7. D-Fructose 6-phosphate + D-Glyceraldehyde 3-phosphate <=> D-Erythrose 4-phosphate + D-Xylulose 5-phosphate. Reaction R01067. No gene is listed for this step.
8. D-Erythrose 4-phosphate + Glycerone phosphate => Sedoheptulose 1,7-bisphosphate. Sedoheptulose 1,7-bisphosphate <=> Glycerone phosphate + D-Erythrose 4-phosphate (R01829, EC 4.1.2.13). Catalysed by fructose-bisphosphate aldolase, class I: AArc1_2553.
9. From the product of step 7: D-Erythrose 4-phosphate + D-Fructose 6-phosphate <=> Sedoheptulose 7-phosphate + D-Glyceraldehyde 3-phosphate. Reaction R08575. No gene is listed for this step.
10. From the product of step 8: Sedoheptulose 1,7-bisphosphate => Sedoheptulose 7-phosphate. Reaction R01845. No gene is listed for this step.
11. Sedoheptulose 7-phosphate + D-Glyceraldehyde 3-phosphate <=> D-Ribose 5-phosphate + D-Xylulose 5-phosphate. Reaction R01641. No gene is listed for this step.
12. D-Ribose 5-phosphate <=> D-Ribulose 5-phosphate (R01056, EC 5.3.1.6). Catalysed by ribose 5-phosphate isomerase A: AArc1_0017.
13. From the product of step 11: D-Xylulose 5-phosphate <=> D-Ribulose 5-phosphate. Reaction R01529. No gene is listed for this step.
14. D-Ribulose 5-phosphate => D-Ribulose 1,5-bisphosphate. Reaction R01523. No gene is listed for this step.

## Methylaspartate cycle (module M00740, partly present)
1. Oxaloacetate + Acetyl-CoA <=> Citrate. Reaction R00351 (AArc1_0753), as in step 1 of module M00009.
2. Citrate => cis-Aconitate. Reaction R01325 (AArc1_0774, AArc1_1955), as in step 2 of module M00009.
3. cis-Aconitate => Isocitrate. Reaction R01900 (AArc1_0774, AArc1_1955), as in step 2 of module M00009.
4. Isocitrate => Oxalosuccinate. Reaction R01899 (AArc1_3090), as in step 3 of module M00009.
5. Oxalosuccinate => 2-Oxoglutarate. Reaction R00268 (AArc1_3090), as in step 3 of module M00009.
6. 2-Oxoglutarate <=> L-Glutamate. L-Glutamate + NADP+ + H2O <=> 2-Oxoglutarate + Ammonia + NADPH + H+ (R00248, EC 1.4.1.3). Catalysed by glutamate dehydrogenase (NAD(P)+): AArc1_0896, AArc1_2539, AArc1_2541.
7. L-Glutamate => L-threo-3-Methylaspartate. L-threo-3-Methylaspartate <=> L-Glutamate (R00262, EC 5.4.99.1). Catalysed by methylaspartate mutase sigma subunit: AArc1_0893, AArc1_1990; methylaspartate mutase epsilon subunit: AArc1_1991.
8. L-threo-3-Methylaspartate => Mesaconate. L-threo-3-Methylaspartate <=> Mesaconate + Ammonia (R03696, EC 4.3.1.2). Catalysed by methylaspartate ammonia-lyase: AArc1_1992.
9. Mesaconate => 2-Methylfumaryl-CoA. Succinyl-CoA + Mesaconate <=> Succinate + 2-Methylfumaryl-CoA (R10904, EC 2.8.3.26). Catalysed by succinyl-CoA:mesaconate CoA transferase: AArc1_1989.
10. 2-Methylfumaryl-CoA <=> L-erythro-3-Methylmalyl-CoA. L-erythro-3-Methylmalyl-CoA <=> 2-Methylfumaryl-CoA + H2O (R05076, EC 4.2.1.148). Catalysed by 2-methylfumaryl-CoA hydratase: AArc1_1993, AArc1_5074.
11. L-erythro-3-Methylmalyl-CoA <=> Glyoxylate. Propanoyl-CoA + Glyoxylate <=> L-erythro-3-Methylmalyl-CoA (R00934, EC 4.1.3.24). Catalysed by beta-methylmalyl-CoA/(S)-malyl-CoA lyase: AArc1_5073.
12. Glyoxylate + Acetyl-CoA <=> L-Malyl-CoA. Reaction R00473. No gene is listed for this step.
13. L-Malyl-CoA => (S)-Malate. Reaction R10612. No gene is listed for this step.
14. (S)-Malate <=> Oxaloacetate. Reaction R00342 (AArc1_0045), as in step 10 of module M00009.

## Formaldehyde assimilation, serine pathway (module M00346, partly present)
1. Glycine => L-Serine. 5,10-Methylenetetrahydrofolate + Glycine + H2O <=> Tetrahydrofolate + L-Serine (R00945, EC 2.1.2.1). Catalysed by glycine hydroxymethyltransferase: AArc1_1968.
2. L-Serine => Hydroxypyruvate. L-Serine + Glyoxylate <=> Hydroxypyruvate + Glycine (R00588, EC 2.6.1.45). Catalysed by alanine-glyoxylate transaminase / serine-glyoxylate transaminase / serine-pyruvate transaminase: AArc1_1740.
3. Hydroxypyruvate => D-Glycerate. Reaction R01388. No gene is listed for this step.
4. D-Glycerate => 2-Phospho-D-glycerate. D-Glycerate + ATP <=> 2-Phospho-D-glycerate + ADP (R08572, EC 2.7.1.165). Catalysed by glycerate 2-kinase: AArc1_0985.
5. 2-Phospho-D-glycerate <=> Phosphoenolpyruvate. Reaction R00658 (AArc1_1616), as in step 9 of module M00001.
6. Phosphoenolpyruvate => Oxaloacetate. Reaction R00345 (AArc1_1656), as in step 3 of module M00374.
7. Oxaloacetate <=> (S)-Malate. Reaction R00342 (AArc1_0045), as in step 10 of module M00009.
8. (S)-Malate => L-Malyl-CoA. Reaction R01256. No gene is listed for this step.
9. L-Malyl-CoA <=> Glyoxylate. Reaction R00473. No gene is listed for this step.
10. Glyoxylate => Glycine. Reaction R00588 (AArc1_1740), as in step 2 of module M00346.

## Semi-phosphorylative Entner-Doudoroff pathway, gluconate/galactonate => glycerate-3P (module M00633, partly present)
1. D-Gluconic acid => 2-Dehydro-3-deoxy-D-gluconate. Reaction R01538 (AArc1_0639), as in step 1 of module M00308.
2. 2-Dehydro-3-deoxy-D-gluconate => 2-Dehydro-3-deoxy-6-phospho-D-gluconate. Reaction R01541 (AArc1_0733), as in step 2 of module M00308.
3. 2-Dehydro-3-deoxy-6-phospho-D-gluconate <=> D-Glyceraldehyde 3-phosphate + Pyruvate. Reaction R05605 (AArc1_0641), as in step 3 of module M00308.
4. New starting compound: D-Galactonate => 2-Dehydro-3-deoxy-D-galactonate. D-Galactonate <=> 2-Dehydro-3-deoxy-D-galactonate + H2O (R03033, EC 4.2.1.140). Catalysed by gluconate/galactonate dehydratase: AArc1_0639.
5. 2-Dehydro-3-deoxy-D-galactonate => 2-Dehydro-3-deoxy-6-phospho-D-galactonate. Reaction R03387. No gene is listed for this step.
6. 2-Dehydro-3-deoxy-6-phospho-D-galactonate => D-Glyceraldehyde 3-phosphate. 2-Dehydro-3-deoxy-6-phospho-D-galactonate <=> Pyruvate + D-Glyceraldehyde 3-phosphate (R01064, EC 4.1.2.55). Catalysed by 2-dehydro-3-deoxy-phosphogluconate/2-dehydro-3-deoxy-6-phosphogalactonate aldolase: AArc1_0641.
7. D-Glyceraldehyde 3-phosphate => 3-Phospho-D-glycerate. D-Glyceraldehyde 3-phosphate + NADP+ + H2O <=> 3-Phospho-D-glycerate + NADPH + H+ (R01058, EC 1.2.1.90). Catalysed by glyceraldehyde-3-phosphate dehydrogenase [NAD(P)+]: AArc1_1866. Alternatively: D-Glyceraldehyde 3-phosphate + NAD+ + H2O <=> 3-Phospho-D-glycerate + NADH + H+ (R10860, EC 1.2.1.90). Catalysed by glyceraldehyde-3-phosphate dehydrogenase [NAD(P)+]: AArc1_1866.

## Pentose phosphate pathway, oxidative phase, glucose-6P => ribulose-5P (module M00006, partly present)
1. beta-D-Glucose 6-phosphate => D-Glucono-1,5-lactone 6-phosphate. beta-D-Glucose 6-phosphate + NAD+ <=> D-Glucono-1,5-lactone 6-phosphate + NADH + H+ (R10907, EC 1.1.1.388). Catalysed by NAD+ dependent glucose-6-phosphate dehydrogenase: AArc1_0157.
2. D-Glucono-1,5-lactone 6-phosphate => 6-Phospho-D-gluconate. Reaction R02035. No gene is listed for this step.
3. 6-Phospho-D-gluconate => D-Ribulose 5-phosphate. 6-Phospho-D-gluconate + NADP+ <=> D-Ribulose 5-phosphate + CO2 + NADPH + H+ (R01528, EC 1.1.1.44). Catalysed by 6-phosphogluconate dehydrogenase: AArc1_0782. Alternatively: 6-Phospho-D-gluconate + NAD+ <=> D-Ribulose 5-phosphate + CO2 + NADH + H+ (R10221, EC 1.1.1.343). Catalysed by 6-phosphogluconate dehydrogenase: AArc1_0782.

## Serine biosynthesis, glycerate-3P => serine (module M00020, partly present)
1. 3-Phospho-D-glycerate => 3-Phosphonooxypyruvate. 3-Phospho-D-glycerate + NAD+ <=> 3-Phosphonooxypyruvate + NADH + H+ (R01513, EC 1.1.1.95). Catalysed by D-3-phosphoglycerate dehydrogenase / 2-oxoglutarate reductase: AArc1_0379.
2. 3-Phosphonooxypyruvate => O-Phospho-L-serine. Reaction R04173. No gene is listed for this step.
3. O-Phospho-L-serine => L-Serine. O-Phospho-L-serine + H2O <=> L-Serine + Orthophosphate (R00582, EC 3.1.3.3). Catalysed by phosphoserine phosphatase: AArc1_0349.

## Further reactions
  Acetyl-CoA => Malonyl-CoA. ATP + Acetyl-CoA + HCO3- <=> ADP + Orthophosphate + Malonyl-CoA (R00742, EC 6.4.1.2). Catalysed by acetyl-CoA/propionyl-CoA/long-chain acyl-CoA carboxylase, biotin carboxylase, biotin carboxyl carrier protein: AArc1_2311; acetyl-CoA/propionyl-CoA carboxylase carboxyl transferase subunit: AArc1_2313; acetyl-CoA/propionyl-CoA carboxylase, PccX subunit: AArc1_2312.
  (R)-3-Hydroxybutanoyl-CoA <=> Crotonoyl-CoA. (R)-3-Hydroxybutanoyl-CoA <=> Crotonoyl-CoA + H2O (R03027, EC 4.2.1.55). Catalysed by 3-hydroxybutyryl-CoA dehydratase: AArc1_1502.
  (2S)-Ethylmalonyl-CoA <=> (2R)-Ethylmalonyl-CoA (R09979, EC 5.1.99.1). Catalysed by methylmalonyl-CoA/ethylmalonyl-CoA epimerase: AArc1_1671.
  D-Ribulose 1,5-bisphosphate => 2-Phosphoglycolate + 3-Phospho-D-glycerate. D-Ribulose 1,5-bisphosphate + Oxygen <=> 3-Phospho-D-glycerate + 2-Phosphoglycolate (R03140, EC 4.1.1.39). Catalysed by ribulose-bisphosphate carboxylase large chain: AArc1_1244.
  Glyoxylate + L-Glutamate => 2-Oxoglutarate + Glycine. Glycine + 2-Oxoglutarate <=> Glyoxylate + L-Glutamate (R00372, EC 2.6.1.44). Catalysed by alanine-glyoxylate transaminase / serine-glyoxylate transaminase / serine-pyruvate transaminase: AArc1_1740.
  Glyoxylate => Glycine. L-Alanine + Glyoxylate <=> Pyruvate + Glycine (R00369, EC 2.6.1.44). Catalysed by alanine-glyoxylate transaminase / serine-glyoxylate transaminase / serine-pyruvate transaminase: AArc1_1740.
  5-Formyl-5,6,7,8-tetrahydromethanopterin <=> 5,10-Methenyltetrahydromethanopterin. 5,10-Methenyltetrahydromethanopterin + H2O <=> 5-Formyl-5,6,7,8-tetrahydromethanopterin + H+ (R03464, EC 3.5.4.27). Catalysed by methenyltetrahydromethanopterin cyclohydrolase: AArc1_1514.
  5,10-Methylenetetrahydromethanopterin => 5-Methyl-5,6,7,8-tetrahydromethanopterin. 5,10-Methylenetetrahydromethanopterin + Reduced coenzyme F420 <=> 5-Methyl-5,6,7,8-tetrahydromethanopterin + Coenzyme F420 (R04464, EC 1.5.98.2). Catalysed by 5,10-methylenetetrahydromethanopterin reductase: AArc1_0293.
  Coenzyme M 7-mercaptoheptanoylthreonine-phosphate heterodisulfide => Coenzyme B + Coenzyme M. Coenzyme B + Coenzyme M + 2 Reduced ferredoxin + 2 CO2 + 2 H+ <=> Coenzyme M 7-mercaptoheptanoylthreonine-phosphate heterodisulfide + 2 Oxidized ferredoxin + 2 Formate (R11944, EC 1.8.98.6). Catalysed by formate dehydrogenase (coenzyme F420) alpha subunit: AArc1_0503.
  Acetate => Acetyl-CoA. ATP + Acetate + CoA <=> AMP + Diphosphate + Acetyl-CoA (R00235, EC 6.2.1.1). Catalysed by acetyl-CoA synthetase: AArc1_0660, AArc1_2032, AArc1_2034, AArc1_2629, AArc1_2761.
  Formate + Tetrahydrofolate => 10-Formyltetrahydrofolate. Tetrahydrofolate + Formate + ATP <=> ADP + Orthophosphate + 10-Formyltetrahydrofolate (R00943, EC 6.3.4.3). Catalysed by formate--tetrahydrofolate ligase: AArc1_0505, AArc1_2785.
  10-Formyltetrahydrofolate => 5,10-Methenyltetrahydrofolate. 5,10-Methenyltetrahydrofolate + H2O <=> 10-Formyltetrahydrofolate + H+ (R01655, EC 3.5.4.9). Catalysed by methylenetetrahydrofolate dehydrogenase (NADP+) / methenyltetrahydrofolate cyclohydrolase: AArc1_0492, AArc1_1967.
  5,10-Methenyltetrahydrofolate => 5,10-Methylenetetrahydrofolate. 5,10-Methylenetetrahydrofolate + NADP+ <=> 5,10-Methenyltetrahydrofolate + NADPH (R01220, EC 1.5.1.5). Catalysed by methylenetetrahydrofolate dehydrogenase (NADP+) / methenyltetrahydrofolate cyclohydrolase: AArc1_0492, AArc1_1967.
  5,10-Methylenetetrahydrofolate => 5-Methyltetrahydrofolate. 5-Methyltetrahydrofolate + NAD+ <=> 5,10-Methylenetetrahydrofolate + NADH + H+ (R07168, EC 1.5.1.54). Catalysed by methylenetetrahydrofolate reductase (NADH): AArc1_0490.
  3-Oxopropanoate => Acetyl-CoA. 3-Oxopropanoate + CoA + NAD+ <=> Acetyl-CoA + CO2 + NADH + H+ (R00705, EC 1.2.1.18, 1.2.1.27). Catalysed by malonate-semialdehyde dehydrogenase (acetylating) / methylmalonate-semialdehyde dehydrogenase: AArc1_0983.
  3-Oxopropanoate => Acetyl-CoA. 3-Oxopropanoate + CoA + NADP+ <=> Acetyl-CoA + CO2 + NADPH + H+ (R00706, EC 1.2.1.18). Catalysed by malonate-semialdehyde dehydrogenase (acetylating) / methylmalonate-semialdehyde dehydrogenase: AArc1_0983.
  Oxaloacetate => Phosphoenolpyruvate. ATP + Oxaloacetate <=> ADP + Phosphoenolpyruvate + CO2 (R00341, EC 4.1.1.49). Catalysed by phosphoenolpyruvate carboxykinase (ATP): AArc1_1850.
  (S)-Malate <=> Pyruvate + CO2. (S)-Malate + NADP+ <=> Pyruvate + CO2 + NADPH + H+ (R00216, EC 1.1.1.40). Catalysed by malate dehydrogenase (oxaloacetate-decarboxylating)(NADP+): AArc1_1512, AArc1_5002.
  D-Ribose 5-phosphate <=> 5-Phospho-alpha-D-ribose 1-diphosphate. ATP + D-Ribose 5-phosphate <=> AMP + 5-Phospho-alpha-D-ribose 1-diphosphate (R01049, EC 2.7.6.1). Catalysed by ribose-phosphate pyrophosphokinase: AArc1_0371.
  (Z)-But-2-ene-1,2,3-tricarboxylate <=> (2S,3R)-3-Hydroxybutane-1,2,3-tricarboxylate. (2S,3R)-3-Hydroxybutane-1,2,3-tricarboxylate <=> (Z)-But-2-ene-1,2,3-tricarboxylate + H2O (R04425, EC 4.2.1.99). Catalysed by aconitate hydratase A / 2-methylisocitrate dehydratase: AArc1_0774, AArc1_1955.
  D-Glyceraldehyde => D-Glycerate. D-Glyceraldehyde + H2O + Oxidized ferredoxin <=> D-Glycerate + H+ + Reduced ferredoxin (R08571, EC 1.2.7.5). Catalysed by aldehyde:ferredoxin oxidoreductase: AArc1_1459, AArc1_1676, AArc1_2108, AArc1_2887, AArc1_3257.
  Pyruvate => Acetyl-CoA. Pyruvate + CoA + NAD+ <=> Acetyl-CoA + CO2 + NADH + H+ (R00209, EC 1.2.1.104). Catalysed by pyruvate dehydrogenase E1 component subunit alpha: AArc1_0967, AArc1_3384; pyruvate dehydrogenase E1 component subunit beta: AArc1_3383; dihydrolipoyl dehydrogenase: AArc1_3381; pyruvate dehydrogenase E2 component (dihydrolipoyllysine-residue acetyltransferase): AArc1_3382.
  (S)-3-Hydroxybutanoyl-CoA <=> Acetoacetyl-CoA. (S)-3-Hydroxybutanoyl-CoA + NADP+ <=> Acetoacetyl-CoA + NADPH + H+ (R01976, EC 1.1.1.157). Catalysed by 3-hydroxybutyryl-CoA dehydrogenase: AArc1_0664, AArc1_5059.
  2-Oxoglutarate => Succinyl-CoA. 2-Oxoglutarate + CoA + NAD+ <=> Succinyl-CoA + CO2 + NADH + H+ (R08549, EC 1.2.1.105). Catalysed by dihydrolipoyl dehydrogenase: AArc1_3381.
  alpha-D-Glucose 6-phosphate <=> beta-D-Fructose 6-phosphate (R02740, EC 5.3.1.9). Catalysed by glucose-6-phosphate isomerase: AArc1_2947.
  L-Serine => Ammonia + Pyruvate. L-Serine <=> Pyruvate + Ammonia (R00220, EC 4.3.1.19). Catalysed by threonine dehydratase: AArc1_0493, AArc1_0757.
  Formate => CO2. Formate + NAD+ <=> H+ + CO2 + NADH (R00519, EC 1.17.1.9). Catalysed by formate dehydrogenase major subunit: AArc1_1465; formate dehydrogenase iron-sulfur subunit: AArc1_1464.
  Formate => CO2. Formate + Coenzyme F420 <=> CO2 + Reduced coenzyme F420 (R10797, EC 1.17.98.3). Catalysed by formate dehydrogenase (coenzyme F420) alpha subunit: AArc1_0503.

## Other genes on the map
  AArc1_0640: Threonine dehydrogenase [K22969; EC 1.1.1.47]

## Modules complete in this genome
  Cysteine biosynthesis, serine => cysteine (M00021)
  Citrate cycle, first carbon oxidation, oxaloacetate => 2-oxoglutarate (M00010)
  Citrate cycle, second carbon oxidation, 2-oxoglutarate => oxaloacetate (M00011)
  Glycolysis, core module involving three-carbon compounds (M00002)
  PRPP biosynthesis, ribose-5P => PRPP (M00005)
  Glycolysis (Embden-Meyerhof pathway), glucose => pyruvate (M00001)
  Citrate cycle (TCA cycle, Krebs cycle) (M00009)
  Propanoyl-CoA metabolism, propanoyl-CoA => succinyl-CoA (M00741)
  Glycine cleavage system (M00621)
  CAM (Crassulacean acid metabolism), dark (M00168)
  Pyruvate oxidation, pyruvate => acetyl-CoA (M00307)
  Semi-phosphorylative Entner-Doudoroff pathway, gluconate => glycerate-3P (M00308)
